A KEGG organism pathway
Organism: Pseudomonas sp. KUIN-1 (Prokaryotes > Bacteria > other Gammaproteobacteria > Pseudomonas) (part 9 of 9)
Projected from a reference pathway through KEGG orthologs, so not all of it need apply to this organism.

## Further reactions
Glutathione disulfide <=> Glutathione. Hydrogen peroxide + 2 Glutathione <=> Glutathione disulfide + 2 H2O (R00274, EC 1.11.1.9). Catalysed by glutathione peroxidase: KUIN1_10480, KUIN1_35770, KUIN1_36340.
Nitroalkane <=> Nitrite. Ethylnitronate + Oxygen + Reduced FMN <=> Acetaldehyde + Nitrite + FMN + H2O (R00025, EC 1.13.12.16). Catalysed by nitronate monooxygenase: KUIN1_13400, KUIN1_27490, KUIN1_29870.
Peptide <=> L-Proline. Peptide + H2O <=> L-Proline + Peptide (R00135, EC 3.4.11.5). Catalysed by proline iminopeptidase: KUIN1_03840.
(R)-Malate <=> Pyruvate. (R)-Malate + NAD+ <=> Pyruvate + CO2 + NADH + H+ (R00215, EC 1.1.1.83). Catalysed by tartrate dehydrogenase/decarboxylase / D-malate dehydrogenase: KUIN1_23890.
4-Hydroxy-2-oxoglutarate <=> Glyoxylate. 4-Hydroxy-2-oxoglutarate <=> Pyruvate + Glyoxylate (R00470, EC 4.1.3.42). Catalysed by 2-dehydro-3-deoxyphosphogluconate aldolase / (4S)-4-hydroxy-2-oxoglutarate aldolase: KUIN1_11680.
L-Asparagine <=> L-Aspartate. L-Asparagine + H2O <=> L-Aspartate + Ammonia (R00485, EC 3.5.1.1). Catalysed by L-asparaginase: KUIN1_51190.
Formamide <=> Ammonia. Formamide + H2O <=> Formate + Ammonia (R00524, EC 3.5.1.49). Catalysed by formamidase: amiF (KUIN1_12160).
Nitrile <=> Ammonia. Nitrile + 2 H2O <=> Carboxylate + Ammonia (R00540, EC 3.5.5.1). Catalysed by nitrilase: KUIN1_00070.
L-Asparagine <=> L-Aspartate. ATP + L-Aspartate + L-Glutamine + H2O <=> AMP + Diphosphate + L-Asparagine + L-Glutamate (R00578, EC 6.3.5.4). Catalysed by asparagine synthase (glutamine-hydrolysing): KUIN1_37080, KUIN1_43130.
ITP <=> IMP. ITP + H2O <=> IMP + Diphosphate (R00720, EC 3.6.1.66). Catalysed by XTP/dITP diphosphohydrolase: KUIN1_04830; nucleoside triphosphate diphosphatase: mazG.
ITP <=> IDP. ATP + IDP <=> ADP + ITP (R00722, EC 2.7.4.6). Catalysed by nucleoside-diphosphate kinase: ndk.
Ethanol <=> Acetaldehyde. Ethanol + NADP+ <=> Acetaldehyde + NADPH + H+ (R00746, EC 1.1.1.2). Catalysed by alcohol dehydrogenase (NADP+): KUIN1_19760, KUIN1_24260.
Ethanol <=> Acetaldehyde. Ethanol + NAD+ <=> Acetaldehyde + NADH + H+ (R00754, EC 1.1.1.1). Catalysed by S-(hydroxymethyl)glutathione dehydrogenase / alcohol dehydrogenase: KUIN1_14510, KUIN1_28740; alcohol dehydrogenase: KUIN1_39620.
Mannitol <=> D-Fructose. Mannitol + NAD+ <=> D-Fructose + NADH + H+ (R00868, EC 1.1.1.67). Catalysed by mannitol 2-dehydrogenase: KUIN1_24310.
D-Sorbitol <=> D-Fructose. D-Sorbitol + NAD+ <=> D-Fructose + NADH + H+ (R00875, EC 1.1.1.-). Catalysed by galactitol 2-dehydrogenase / sorbitol dehydrogenase: KUIN1_48210.
D-Ribose <=> D-Ribose 5-phosphate. ATP + D-Ribose <=> ADP + D-Ribose 5-phosphate (R01051, EC 2.7.1.15). Catalysed by ribokinase: rbsK_1 (KUIN1_21460), rbsK_2 (KUIN1_44900).
ADP-ribose <=> D-Ribose 5-phosphate. ADP-ribose + H2O <=> AMP + D-Ribose 5-phosphate (R01054, EC 3.6.1.13, 3.6.1.-). Catalysed by ADP-ribose diphosphatase: KUIN1_05580; ADP compounds hydrolase: nudE (KUIN1_49870).
2-Oxosuccinamate <=> Oxaloacetate. 2-Oxosuccinamate + H2O <=> Oxaloacetate + Ammonia (R00348, EC 3.5.1.3). Catalysed by omega-amidase: KUIN1_13110.
Acyl-[acyl-carrier protein] <=> trans-2,3-Dehydroacyl-[acyl-carrier protein]. Acyl-[acyl-carrier protein] + NADP+ <=> trans-2,3-Dehydroacyl-[acyl-carrier protein] + NADPH + H+ (R01404, EC 1.3.1.10). Catalysed by enoyl-[acyl-carrier protein] reductase I: KUIN1_17400.
5-Methylcytosine <=> Thymine. 5-Methylcytosine + H2O <=> Thymine + Ammonia (R01411, EC 3.5.4.1). Catalysed by cytosine/creatinine deaminase: KUIN1_37370.
D-Xylose <=> D-Xylulose (R01432, EC 5.3.1.5). Catalysed by xylose isomerase: xylA.
Cob(I)alamin <=> Cobamide coenzyme. ATP + Cob(I)alamin <=> Triphosphate + Cobamide coenzyme (R01492, EC 2.5.1.17). Catalysed by cob(I)alamin adenosyltransferase: KUIN1_40710; cob(I)alamin adenosyltransferase: KUIN1_36450.
2-Amino-2-deoxy-D-gluconate <=> 2-Dehydro-3-deoxy-D-gluconate. 2-Amino-2-deoxy-D-gluconate <=> 2-Dehydro-3-deoxy-D-gluconate + Ammonia (R01544, EC 4.3.1.9). Catalysed by glucosaminate ammonia-lyase: KUIN1_10540.
Deoxycytidine <=> dCMP. dCMP + H2O <=> Deoxycytidine + Orthophosphate (R01664, EC 3.1.3.5). Catalysed by 5'-nucleotidase: KUIN1_20630; 5'/3'-nucleotidase: surE.
Pyridoxal <=> Pyridoxine. Pyridoxine + NADP+ <=> Pyridoxal + NADPH + H+ (R01708, EC 1.1.1.65). Catalysed by pyridoxine 4-dehydrogenase: KUIN1_29690.
Pyridoxal <=> Pyridoxamine. Pyridoxamine + H2O + Oxygen <=> Pyridoxal + Ammonia + Hydrogen peroxide (R01710, EC 1.4.3.5). Catalysed by pyridoxamine 5'-phosphate oxidase: pdxH.
Pyridoxal <=> Pyridoxine. Pyridoxine + Oxygen <=> Pyridoxal + Hydrogen peroxide (R01711, EC 1.4.3.5). Catalysed by pyridoxamine 5'-phosphate oxidase: pdxH.
(R)-S-Lactoylglutathione <=> (R)-Lactate. (R)-S-Lactoylglutathione + H2O <=> Glutathione + (R)-Lactate (R01736, EC 3.1.2.6). Catalysed by hydroxyacylglutathione hydrolase: gloB (KUIN1_17470).
2-Keto-D-gluconic acid <=> D-Gluconic acid. D-Gluconic acid + NADP+ <=> 2-Keto-D-gluconic acid + NADPH + H+ (R01739, EC 1.1.1.215). Catalysed by glyoxylate/hydroxypyruvate/2-ketogluconate reductase: KUIN1_10820.
O-Acetyl-L-homoserine <=> L-Homoserine. Acetyl-CoA + L-Homoserine <=> CoA + O-Acetyl-L-homoserine (R01776, EC 2.3.1.31). Catalysed by homoserine O-acetyltransferase/O-succinyltransferase: metX, KUIN1_26290.
Quinate <=> 3-Dehydroquinate. Quinate + NAD+ <=> 3-Dehydroquinate + NADH + H+ (R01872, EC 1.1.1.24). Catalysed by quinate/shikimate dehydrogenase (NAD+): aroE_2.
Imidazole-4-acetaldehyde <=> Imidazole-4-acetate. Imidazole-4-acetaldehyde + NAD+ + H2O <=> Imidazole-4-acetate + NADH + H+ (R04065, EC 1.2.1.3). Catalysed by aldehyde dehydrogenase (NAD+): KUIN1_33640, KUIN1_34890.
N-Methylhistamine <=> Methylimidazole acetaldehyde. N-Methylhistamine + H2O + Oxygen <=> Methylimidazole acetaldehyde + Ammonia + Hydrogen peroxide (R04674, EC 1.4.3.4). Catalysed by monoamine oxidase: KUIN1_04660, KUIN1_28050.
Nicotinamide-beta-riboside <=> Nicotinamide D-ribonucleotide. Nicotinamide D-ribonucleotide + H2O <=> Nicotinamide-beta-riboside + Orthophosphate (R02323, EC 3.1.3.5). Catalysed by 5'-nucleotidase: KUIN1_20630; 5'/3'-nucleotidase: surE.
Nicotinamide D-ribonucleotide <=> NAD+. NAD+ + H2O <=> AMP + Nicotinamide D-ribonucleotide (R00103, EC 3.6.1.22, 3.6.1.9). Catalysed by NAD+ diphosphatase: nudC; nucleoside triphosphate diphosphatase: mazG.
Nicotinamide D-ribonucleotide <=> NAD+. ATP + Nicotinamide D-ribonucleotide <=> Diphosphate + NAD+ (R00137, EC 2.7.7.18). Catalysed by nicotinate-nucleotide adenylyltransferase: nadD.
Nicotinamide D-ribonucleotide <=> Nicotinate D-ribonucleotide. Nicotinamide D-ribonucleotide + H2O <=> Nicotinate D-ribonucleotide + Ammonia (R02322, EC 3.5.1.42). Catalysed by nicotinamide-nucleotide amidase: KUIN1_14610.
Deoxyuridine <=> dUMP. dUMP + H2O <=> Deoxyuridine + Orthophosphate (R02102, EC 3.1.3.5). Catalysed by 5'-nucleotidase: KUIN1_20630; 5'/3'-nucleotidase: surE.
(R)-Lactaldehyde <=> Methylglyoxal. (R)-Lactaldehyde + NAD+ <=> Methylglyoxal + NADH + H+ (R02527, EC 1.1.1.79). Catalysed by glyoxylate/hydroxypyruvate reductase: KUIN1_01420.
(R)-S-Lactoylglutathione <=> Methylglyoxal. (R)-S-Lactoylglutathione <=> Glutathione + Methylglyoxal (R02530, EC 4.4.1.5). Catalysed by lactoylglutathione lyase: KUIN1_28910.
beta-D-Fructose 6-phosphate <=> alpha-D-Glucose 6-phosphate. alpha-D-Glucose 6-phosphate <=> beta-D-Fructose 6-phosphate (R02740, EC 5.3.1.9). Catalysed by glucose-6-phosphate isomerase: pgi.
2-Deoxy-D-ribose 5-phosphate <=> D-Glyceraldehyde 3-phosphate. 2-Deoxy-D-ribose 5-phosphate <=> D-Glyceraldehyde 3-phosphate + Acetaldehyde (R01066, EC 4.1.2.4). Catalysed by deoxyribose-phosphate aldolase: KUIN1_08560, deoC (KUIN1_44940).
2-Deoxy-D-ribose 5-phosphate <=> Deoxyribose. 2-Deoxy-D-ribose 5-phosphate + ADP <=> Deoxyribose + ATP (R02750, EC 2.7.1.15, 2.7.1.229). Catalysed by ribokinase: rbsK_1, rbsK_2.
3-Oxoacyl-[acyl-carrier protein] <=> (3R)-3-Hydroxyacyl-[acyl-carrier protein]. (3R)-3-Hydroxyacyl-[acyl-carrier protein] + NADP+ <=> 3-Oxoacyl-[acyl-carrier protein] + NADPH + H+ (R02767, EC 1.1.1.100). Catalysed by 3-oxoacyl-[acyl-carrier protein] reductase: fabG_1, fabG_2, fabG_3, fabG_4, KUIN1_35060, fabG_5.
(3R)-3-Hydroxyacyl-[acyl-carrier protein] <=> trans-2,3-Dehydroacyl-[acyl-carrier protein]. (3R)-3-Hydroxyacyl-[acyl-carrier protein] <=> trans-2,3-Dehydroacyl-[acyl-carrier protein] + H2O (R10208, EC 4.2.1.59). Catalysed by 3-hydroxyacyl-[acyl-carrier protein] dehydratase / trans-2-decenoyl-[acyl-carrier protein] isomerase: fabA; 3-hydroxyacyl-[acyl-carrier-protein] dehydratase: fabZ.
UDP-N-acetylmuramoyl-L-alanine <=> UDP-N-acetylmuramoyl-L-alanyl-D-glutamate. ATP + UDP-N-acetylmuramoyl-L-alanine + D-Glutamate <=> ADP + Orthophosphate + UDP-N-acetylmuramoyl-L-alanyl-D-glutamate (R02783, EC 6.3.2.9). Catalysed by UDP-N-acetylmuramoylalanine--D-glutamate ligase: murD (KUIN1_40850).
UDP-N-acetylmuramoyl-L-alanyl-gamma-D-glutamyl-L-lysine <=> UDPMurNAc(oyl-L-Ala-D-gamma-Glu-L-Lys-D-Ala-D-Ala). ATP + UDP-N-acetylmuramoyl-L-alanyl-gamma-D-glutamyl-L-lysine + D-Alanyl-D-alanine <=> ADP + Orthophosphate + UDPMurNAc(oyl-L-Ala-D-gamma-Glu-L-Lys-D-Ala-D-Ala) (R04573, EC 6.3.2.10). Catalysed by UDP-N-acetylmuramoyl-tripeptide--D-alanyl-D-alanine ligase: murF.
UDPMurNAc(oyl-L-Ala-D-gamma-Glu-L-Lys-D-Ala-D-Ala) <=> MurAc(oyl-L-Ala-D-gamma-Glu-L-Lys-D-Ala-D-Ala)-diphospho-undecaprenol. UDPMurNAc(oyl-L-Ala-D-gamma-Glu-L-Lys-D-Ala-D-Ala) + di-trans,poly-cis-Undecaprenyl phosphate <=> UMP + MurAc(oyl-L-Ala-D-gamma-Glu-L-Lys-D-Ala-D-Ala)-diphospho-undecaprenol (R05629, EC 2.7.8.13). Catalysed by phospho-N-acetylmuramoyl-pentapeptide-transferase: mraY.
MurAc(oyl-L-Ala-D-gamma-Glu-L-Lys-D-Ala-D-Ala)-diphospho-undecaprenol <=> Undecaprenyl-diphospho-N-acetylmuramoyl-(N-acetylglucosamine)-L-alanyl-gamma-D-glutamyl-L-lysyl-D-alanyl-D-alanine. MurAc(oyl-L-Ala-D-gamma-Glu-L-Lys-D-Ala-D-Ala)-diphospho-undecaprenol + UDP-N-acetyl-alpha-D-glucosamine <=> Undecaprenyl-diphospho-N-acetylmuramoyl-(N-acetylglucosamine)-L-alanyl-gamma-D-glutamyl-L-lysyl-D-alanyl-D-alanine + UDP (R05662, EC 2.4.1.227). Catalysed by UDP-N-acetylglucosamine--N-acetylmuramyl-(pentapeptide) pyrophosphoryl-undecaprenol N-acetylglucosamine transferase: murG.
XTP <=> Xanthosine 5'-phosphate. XTP + H2O <=> Xanthosine 5'-phosphate + Diphosphate (R02720, EC 3.6.1.66). Catalysed by XTP/dITP diphosphohydrolase: KUIN1_04830.
5-Hydroxyindoleacetaldehyde <=> Serotonin. Serotonin + H2O + Oxygen <=> 5-Hydroxyindoleacetaldehyde + Ammonia + Hydrogen peroxide (R02908, EC 1.4.3.4). Catalysed by monoamine oxidase: KUIN1_04660, KUIN1_28050.
Pantetheine <=> Pantetheine 4'-phosphate. ATP + Pantetheine <=> ADP + Pantetheine 4'-phosphate (R02971, EC 2.7.1.33). Catalysed by type III pantothenate kinase: coaX.
UDP-N-acetylmuramoyl-L-alanine <=> UDP-N-acetylmuramate. ATP + UDP-N-acetylmuramate + L-Alanine <=> ADP + Orthophosphate + UDP-N-acetylmuramoyl-L-alanine (R03193, EC 6.3.2.8). Catalysed by UDP-N-acetylmuramate--alanine ligase: murC (KUIN1_40820).
4-Trimethylammoniobutanal <=> 4-Trimethylammoniobutanoate. 4-Trimethylammoniobutanal + NAD+ + H2O <=> 4-Trimethylammoniobutanoate + NADH + H+ (R03283, EC 1.2.1.3). Catalysed by aldehyde dehydrogenase (NAD+): KUIN1_33640, KUIN1_34890.
2-Carboxy-2,5-dihydro-5-oxofuran-2-acetate <=> 3-Carboxy-cis,cis-muconate (R03307, EC 5.5.1.2). Catalysed by 3-carboxy-cis,cis-muconate cycloisomerase: KUIN1_21160.
3-Carboxy-cis,cis-muconate <=> 3,4-Dihydroxybenzoate. 3,4-Dihydroxybenzoate + Oxygen <=> 3-Carboxy-cis,cis-muconate (R01631, EC 1.13.11.3). Catalysed by protocatechuate 3,4-dioxygenase, alpha subunit: KUIN1_21140; protocatechuate 3,4-dioxygenase, beta subunit: KUIN1_21130.
2-Carboxy-2,5-dihydro-5-oxofuran-2-acetate <=> 2-Oxo-2,3-dihydrofuran-5-acetate. 2-Carboxy-2,5-dihydro-5-oxofuran-2-acetate <=> 2-Oxo-2,3-dihydrofuran-5-acetate + CO2 (R03470, EC 4.1.1.44). Catalysed by 4-carboxymuconolactone decarboxylase: KUIN1_21170, KUIN1_41510.
3'-AMP <=> Adenosine. 3'-AMP + H2O <=> Adenosine + Orthophosphate (R01562, EC 3.1.3.6). Catalysed by 5'/3'-nucleotidase: surE.
3'-UMP <=> Uridine. 3'-UMP + H2O <=> Uridine + Orthophosphate (R01877, EC 3.1.3.6). Catalysed by 5'/3'-nucleotidase: surE.
Cyanate <=> Carbamate. Cyanate + H+ + HCO3- <=> CO2 + Carbamate (R03546, EC 4.2.1.104). Catalysed by cyanate lyase: cynS (KUIN1_34510).
Carbamate <=> Carbamoyl phosphate. ATP + Carbamate <=> ADP + Carbamoyl phosphate (R01395, EC 2.7.2.2, 6.3.5.5). Catalysed by carbamate kinase: KUIN1_26590; carbamoyl-phosphate synthase large subunit: KUIN1_41730; carbamoyl-phosphate synthase small subunit: carA.
D-Allose 6-phosphate <=> D-Allulose 6-phosphate (R09030, EC 5.3.1.6). Catalysed by ribose 5-phosphate isomerase B: KUIN1_25560.
Hydrogen selenide <=> Selenophosphoric acid. ATP + Hydrogen selenide + H2O <=> AMP + Selenophosphoric acid + Orthophosphate (R03595, EC 2.7.9.3). Catalysed by selenide, water dikinase: selD (KUIN1_07100).
Glutaminyl-tRNA <=> L-Glutamine. ATP + L-Glutamine + tRNA(Gln) <=> AMP + Diphosphate + Glutaminyl-tRNA (R03652, EC 6.1.1.18). Catalysed by glutaminyl-tRNA synthetase: glnS (KUIN1_17200).
Aminoacetone <=> Methylglyoxal. Aminoacetone + H2O + Oxygen <=> Methylglyoxal + Ammonia + Hydrogen peroxide (R02529, EC 1.4.3.4). Catalysed by monoamine oxidase: KUIN1_04660, KUIN1_28050.
Phylloquinone <=> Phylloquinol. Phylloquinone + NADH + H+ <=> Phylloquinol + NAD+ (R03816, EC 1.6.5.2). Catalysed by NAD(P)H dehydrogenase (quinone): KUIN1_01150, KUIN1_36260, KUIN1_37630; NAD(P)H dehydrogenase (quinone): KUIN1_36670; NAD(P)H dehydrogenase (quinone): KUIN1_23060.
Glutaminyl-tRNA <=> L-Glutamyl-tRNA(Gln). Glutaminyl-tRNA + L-Glutamate + Orthophosphate + ADP <=> L-Glutamyl-tRNA(Gln) + L-Glutamine + ATP + H2O (R03905, EC 6.3.5.7). Catalysed by aspartyl-tRNA(Asn)/glutamyl-tRNA(Gln) amidotransferase subunit A: KUIN1_29770, KUIN1_39130, gatA (KUIN1_41460); aspartyl-tRNA(Asn)/glutamyl-tRNA(Gln) amidotransferase subunit B: gatB (KUIN1_41470); aspartyl-tRNA(Asn)/glutamyl-tRNA(Gln) amidotransferase subunit C: gatC (KUIN1_41450).
3'-CMP <=> Cytidine. 3'-CMP + H2O <=> Cytidine + Orthophosphate (R02370, EC 3.1.3.6). Catalysed by 5'/3'-nucleotidase: surE.
2-Hydroxyglutarate <=> 2-Hydroxyglutaryl-CoA. Acetyl-CoA + 2-Hydroxyglutarate <=> Acetate + 2-Hydroxyglutaryl-CoA (R04000, EC 2.8.3.12). Catalysed by glutaconate CoA-transferase, subunit A: KUIN1_39890; glutaconate CoA-transferase, subunit B: KUIN1_39880.
3-Hydroxyisovaleryl-CoA <=> 3-Methylcrotonyl-CoA. 3-Hydroxyisovaleryl-CoA <=> 3-Methylcrotonyl-CoA + H2O (R04137, EC 4.2.1.17). Catalysed by enoyl-CoA hydratase: KUIN1_29490; 3-hydroxyacyl-CoA dehydrogenase / enoyl-CoA hydratase / 3-hydroxybutyryl-CoA epimerase / enoyl-CoA isomerase: fadB.
(2S,3S)-3-Hydroxy-2-methylbutanoyl-CoA <=> 2-Methylacetoacetyl-CoA. (2S,3S)-3-Hydroxy-2-methylbutanoyl-CoA + NAD+ <=> 2-Methylacetoacetyl-CoA + NADH + H+ (R04203, EC 1.1.1.35). Catalysed by 3-hydroxyacyl-CoA dehydrogenase / enoyl-CoA hydratase / 3-hydroxybutyryl-CoA epimerase / enoyl-CoA isomerase: fadB.
(2S,3S)-3-Hydroxy-2-methylbutanoyl-CoA <=> 2-Methylbut-2-enoyl-CoA. (2S,3S)-3-Hydroxy-2-methylbutanoyl-CoA <=> 2-Methylbut-2-enoyl-CoA + H2O (R04204, EC 4.2.1.17). Catalysed by enoyl-CoA hydratase: KUIN1_29490; 3-hydroxyacyl-CoA dehydrogenase / enoyl-CoA hydratase / 3-hydroxybutyryl-CoA epimerase / enoyl-CoA isomerase: fadB.
2-Methylbut-2-enoyl-CoA <=> (S)-2-Methylbutanoyl-CoA. (S)-2-Methylbutanoyl-CoA + Acceptor <=> 2-Methylbut-2-enoyl-CoA + Reduced acceptor (R03172, EC 1.3.8.7). Catalysed by acyl-CoA dehydrogenase: KUIN1_21690, KUIN1_24710.
5-Hydroxyindoleacetaldehyde <=> 5-Hydroxyindoleacetate. 5-Hydroxyindoleacetaldehyde + NAD+ + H2O <=> 5-Hydroxyindoleacetate + H+ + NADH (R04903, EC 1.2.1.3). Catalysed by aldehyde dehydrogenase (NAD+): KUIN1_33640, KUIN1_34890.
5-Hydroxykynurenamine <=> 4,6-Dihydroxyquinoline. 5-Hydroxykynurenamine + H2O + Oxygen <=> 4,6-Dihydroxyquinoline + Ammonia + Hydrogen peroxide + H2O (R04908, EC 1.4.3.4). Catalysed by monoamine oxidase: KUIN1_04660, KUIN1_28050.
L-Selenocystathionine <=> Selenohomocysteine. L-Selenocystathionine + H2O <=> Selenohomocysteine + Ammonia + Pyruvate (R04941, EC 4.4.1.13). Catalysed by cysteine-S-conjugate beta-lyase: KUIN1_06190.
Selenohomocysteine <=> L-Selenomethionine. Selenohomocysteine + 5-Methyltetrahydropteroyltri-L-glutamate <=> L-Selenomethionine + Tetrahydropteroyltri-L-glutamate (R09365, EC 2.1.1.13, 2.1.1.14). Catalysed by 5-methyltetrahydrofolate--homocysteine methyltransferase: metH; 5-methyltetrahydropteroyltriglutamate--homocysteine methyltransferase: KUIN1_27710.
L-Selenomethionine <=> Selenomethionyl-tRNA(Met). ATP + L-Selenomethionine + tRNA(Met) <=> AMP + Diphosphate + Selenomethionyl-tRNA(Met) (R04773, EC 6.1.1.10). Catalysed by methionyl-tRNA synthetase: KUIN1_27430, metG (KUIN1_38510).
Guanosine 3'-phosphate <=> Guanosine. Guanosine 3'-phosphate + H2O <=> Guanosine + Orthophosphate (R02148, EC 3.1.3.6). Catalysed by 5'/3'-nucleotidase: surE.
trans-3-Chloroacrylic acid <=> trans-3-Chloroallyl aldehyde. trans-3-Chloroallyl aldehyde + H2O <=> trans-3-Chloroacrylic acid + 2 H+ (R05237, EC 1.2.1.3). Catalysed by aldehyde dehydrogenase (NAD+): KUIN1_33640, KUIN1_34890.
trans-3-Chloroallyl aldehyde <=> trans-3-Chloro-2-propene-1-ol. trans-3-Chloro-2-propene-1-ol + NAD+ <=> trans-3-Chloroallyl aldehyde + NADH + H+ (R05233, EC 1.1.1.1). Catalysed by S-(hydroxymethyl)glutathione dehydrogenase / alcohol dehydrogenase: KUIN1_14510, KUIN1_28740; alcohol dehydrogenase: KUIN1_39620.
cis-3-Chloroacrylic acid <=> cis-3-Chloroallyl aldehyde. cis-3-Chloroallyl aldehyde + H2O <=> cis-3-Chloroacrylic acid + 2 H+ (R05238, EC 1.2.1.3). Catalysed by aldehyde dehydrogenase (NAD+): KUIN1_33640, KUIN1_34890.
cis-3-Chloroallyl aldehyde <=> cis-3-Chloro-2-propene-1-ol. cis-3-Chloro-2-propene-1-ol + NAD+ <=> cis-3-Chloroallyl aldehyde + NADH + H+ (R05234, EC 1.1.1.1). Catalysed by S-(hydroxymethyl)glutathione dehydrogenase / alcohol dehydrogenase: KUIN1_14510, KUIN1_28740; alcohol dehydrogenase: KUIN1_39620.
Chloroacetic acid <=> Chloroacetaldehyde. Chloroacetaldehyde + NAD+ + H2O <=> Chloroacetic acid + NADH + H+ (R05286, EC 1.2.1.3). Catalysed by aldehyde dehydrogenase (NAD+): KUIN1_33640, KUIN1_34890.
Chloroacetic acid <=> Glycolate. Chloroacetic acid + H2O <=> Glycolate + Hydrochloric acid (R05287, EC 3.8.1.2). Catalysed by 2-haloacid dehalogenase: KUIN1_01530, KUIN1_17770.
cis-2-Chloro-4-carboxymethylenebut-2-en-1,4-olide <=> 2-Chloromaleylacetate. cis-2-Chloro-4-carboxymethylenebut-2-en-1,4-olide + H2O <=> 2-Chloromaleylacetate (R05511, EC 3.1.1.45). Catalysed by carboxymethylenebutenolidase: KUIN1_25330.
Biuret <=> Urea-1-carboxylate. Biuret + H2O <=> Urea-1-carboxylate + Ammonia (R05563, EC 3.5.1.84). Catalysed by biuret amidohydrolase: KUIN1_12150.
D-Galactarate <=> 5-Dehydro-4-deoxy-D-glucarate. D-Galactarate <=> 5-Dehydro-4-deoxy-D-glucarate + H2O (R05608, EC 4.2.1.42). Catalysed by galactarate dehydratase: KUIN1_42260.
Cobalt-precorrin 3 <=> Cobalt-precorrin 4. Cobalt-precorrin 3 + S-Adenosyl-L-methionine <=> Cobalt-precorrin 4 + S-Adenosyl-L-homocysteine (R05809, EC 2.1.1.131). Catalysed by cobalt-precorrin 5A hydrolase / cobalt-factor III methyltransferase / precorrin-3B C17-methyltransferase: KUIN1_44140.
L-Allothreonine <=> Glycine. L-Allothreonine <=> Glycine + Acetaldehyde (R06171, EC 4.1.2.48). Catalysed by threonine aldolase: KUIN1_35220, KUIN1_47700.
(R,R)-Tartaric acid <=> 2-Hydroxy-3-oxosuccinate. (R,R)-Tartaric acid + NAD+ <=> 2-Hydroxy-3-oxosuccinate + NADH + H+ (R06180, EC 1.1.1.93). Catalysed by tartrate dehydrogenase/decarboxylase / D-malate dehydrogenase: KUIN1_23890.
(6Z,9Z,12Z)-Octadecatrienoic acid <=> Linoleate. Linoleate + 2 Reduced ferredoxin + Oxygen + 2 H+ <=> (6Z,9Z,12Z)-Octadecatrienoic acid + 2 Oxidized ferredoxin + 2 H2O (R07063, EC 1.14.19.46). Catalysed by sn-1 linoleoyl-lipid 6-desaturase: KUIN1_50640.
4-Fluoromuconolactone <=> 2-Maleylacetate. 4-Fluoromuconolactone + H2O <=> 2-Maleylacetate + Hydrofluoric acid (R08121, EC 3.1.1.45). Catalysed by carboxymethylenebutenolidase: KUIN1_25330.
1D-chiro-Inositol <=> 1-Keto-D-chiro-inositol. 1D-chiro-Inositol + NAD+ <=> 1-Keto-D-chiro-inositol + NADH + H+ (R09951, EC 1.1.1.369). Catalysed by myo-inositol 2-dehydrogenase / D-chiro-inositol 1-dehydrogenase: iolG.
1-Keto-D-chiro-inositol <=> 2,4,6/3,5-Pentahydroxycyclohexanone (R09952, EC 5.3.99.11). Catalysed by 2-keto-myo-inositol isomerase: KUIN1_32300.
Linamarin <=> Acetone cyanohydrin. Linamarin + H2O <=> Acetone cyanohydrin + beta-D-Glucose (R10040, EC 3.2.1.21). Catalysed by beta-glucosidase: KUIN1_17660, KUIN1_29540, KUIN1_31020, KUIN1_39680.
(S)-2-Aminobutanoate <=> 2-Oxobutanoate. (S)-2-Aminobutanoate + 2-Oxoglutarate <=> 2-Oxobutanoate + L-Glutamate (R10991, EC 2.6.1.42). Catalysed by branched-chain amino acid aminotransferase: KUIN1_11950.
(S)-2-Aminobutanoate <=> gamma-L-Glutamyl-L-2-aminobutyrate. ATP + L-Glutamate + (S)-2-Aminobutanoate <=> ADP + Orthophosphate + gamma-L-Glutamyl-L-2-aminobutyrate (R10993, EC 6.3.2.2). Catalysed by glutamate---cysteine ligase: gshA.
gamma-L-Glutamyl-L-2-aminobutyrate <=> Ophthalmate. ATP + gamma-L-Glutamyl-L-2-aminobutyrate + Glycine <=> ADP + Orthophosphate + Ophthalmate (R10994, EC 6.3.2.3). Catalysed by glutathione synthase: gshB.
H. pylori KDO2-lipid IVA <=> Stearoyl-KDO2-lipid IVA. Octadecanoyl-[acyl-carrier protein] + H. pylori KDO2-lipid IVA <=> Stearoyl-KDO2-lipid IVA + Acyl-carrier protein (R12193, EC 2.3.1.-). Catalysed by Kdo2-lipid IVA lauroyltransferase/acyltransferase: KUIN1_00140, lpxL.
Acyl-[acyl-carrier protein] <=> Acyl phosphate. Acyl-[acyl-carrier protein] + Orthophosphate <=> Acyl phosphate + Acyl-carrier protein (R12240, EC 2.3.1.274). Catalysed by phosphate acyltransferase: plsX (KUIN1_16280).
Daidzin <=> Daidzein. Daidzin + H2O <=> Daidzein + beta-D-Glucose (R13051, EC 3.2.1.21). Catalysed by beta-glucosidase: KUIN1_17660, KUIN1_29540, KUIN1_31020, KUIN1_39680.
Acyl-[acyl-carrier protein] + Malonyl-[acyl-carrier protein] <=> 3-Oxoacyl-[acyl-carrier protein] + CO2 + Acyl-carrier protein (R02768, EC 2.3.1.179, 2.3.1.41). Catalysed by 3-oxoacyl-[acyl-carrier-protein] synthase I: KUIN1_04350, KUIN1_20030; 3-oxoacyl-[acyl-carrier-protein] synthase II: KUIN1_04320, KUIN1_16320.

## Other genes on the map
KUIN1_33790: cytochrome c oxidase, cbb3-type subunit I [K00404; EC 7.1.1.9]
KUIN1_33800: peptidase S41 [K00405]
KUIN1_33820: Cbb3-type cytochrome c oxidase subunit [K00406]
KUIN1_33810: cytochrome oxidase [K00407]
KUIN1_00920: aminotransferase [K00507; EC 1.14.19.1]
atpB (KUIN1_51990): ATP synthase subunit a [K02108]
atpF (KUIN1_51970): ATP synthase subunit b [K02109]
KUIN1_51980: hypothetical protein [K02110]
atpA (KUIN1_51950): ATP synthase subunit alpha [K02111; EC 7.1.2.2, 7.2.2.1]
atpD (KUIN1_51930): ATP synthase subunit beta [K02112; EC 7.1.2.2, 7.2.2.1]
atpH (KUIN1_51960): ATP synthase subunit delta [K02113]
atpC (KUIN1_51920): ATP synthase epsilon chain [K02114]
atpG (KUIN1_51940): ATP synthase gamma chain [K02115]
KUIN1_02870: cytochrome c oxidase assembly protein [K02258]
KUIN1_11900: cytochrome o ubiquinol oxidase subunit III [K02299]
KUIN1_11910: cytochrome c oxidase subunit IV [K02300]
KUIN1_05320: ADP-heptose--LPS heptosyltransferase [K02841; EC 2.4.99.23]
KUIN1_05310: lipopolysaccharide heptosyltransferase II [K02843; EC 2.4.99.24]
KUIN1_05330: glucosyltransferase [K02844; EC 2.4.1.-]
KUIN1_05340: lipopolysaccharide core heptose(I) kinase [K02848; EC 2.7.1.235]
KUIN1_40890: peptidoglycan glycosyltransferase [K03587; EC 3.4.16.4]
mtgA (KUIN1_47500): monofunctional biosynthetic peptidoglycan transglycosylase [K03814; EC 2.4.99.28]
KUIN1_26820: (2Fe-2S)-binding protein [K03862; EC 1.14.13.82]
KUIN1_26830: ferredoxin:oxidoreductase FAD/NAD(P)-binding subunit [K03863]
KUIN1_08050: pyridine nucleotide-disulfide oxidoreductase [K03885; EC 1.6.5.9]
KUIN1_08590: penicillin-binding protein 1B [K05365; EC 2.4.99.28, 3.4.16.4]
KUIN1_04110: peptidoglycan glycosyltransferase [K05366; EC 2.4.99.28, 3.4.16.4]
KUIN1_43870: penicillin-binding protein 1C [K05367; EC 2.4.99.28]
KUIN1_23080: peptidoglycan glycosyltransferase [K05515; EC 3.4.16.4]
KUIN1_43650: peptidoglycan glycosyltransferase [K05515; EC 3.4.16.4]
KUIN1_43600: D-alanyl-D-alanine carboxypeptidase [K07258; EC 3.4.16.4]
KUIN1_21010: D-alanyl-D-alanine carboxypeptidase [K07259; EC 3.4.16.4, 3.4.21.-]
KUIN1_18680: cytochrome c [K08738]
KUIN1_27400: L-lysine 6-monooxygenase [K10531; EC 1.14.13.195, 1.14.13.196]
KUIN1_30630: N-acylglucosamine 2-epimerase [K18479; EC 5.3.1.31]
KUIN1_47450: hypothetical protein [K21830; EC 3.1.3.75]

This pathway is Metabolic pathways - Pseudomonas sp. KUIN-1.
KEGG pathway psku01100

## Modules complete in this genome
Valine/isoleucine biosynthesis, pyruvate => valine / 2-oxobutanoate => isoleucine (M00019)
Serine biosynthesis, glycerate-3P => serine (M00020)
Cysteine biosynthesis, serine => cysteine (M00021)
Shikimate pathway, phosphoenolpyruvate + erythrose-4P => chorismate (M00022)
Tryptophan biosynthesis, chorismate => tryptophan (M00023)
Phenylalanine biosynthesis, chorismate => phenylpyruvate => phenylalanine (M00024)
Riboflavin biosynthesis, plants and bacteria, GTP => riboflavin/FMN/FAD (M00125)
Tetrahydrofolate biosynthesis, GTP => THF (M00126)
Histidine biosynthesis, PRPP => histidine (M00026)
Ornithine biosynthesis, glutamate => ornithine (M00028)
De novo purine biosynthesis, PRPP + glutamine => IMP (M00048)
Adenine ribonucleotide biosynthesis, IMP => ADP,ATP (M00049)
Guanine ribonucleotide biosynthesis, IMP => GDP,GTP (M00050)
Pyrimidine ribonucleotide biosynthesis, UMP => UDP/UTP,CDP/CTP (M00052)
Cytochrome c oxidase, cbb3-type (M00156)
Polyamine biosynthesis, arginine => ornithine => putrescine (M00134)
Deoxyribonucleotide biosynthesis, ADP/GDP/CDP/UDP => dATP/dGTP/dCTP/dUTP (M00053)
Methionine salvage pathway (M00034)
Tyrosine biosynthesis, chorismate => arogenate => tyrosine (M00040)
beta-Oxidation, acyl-CoA synthesis (M00086)
CMP-KDO biosynthesis, ribulose-5P => CMP-KDO (M00063)
Histidine degradation, histidine => N-formiminoglutamate => glutamate (M00045)
NADH:quinone oxidoreductase, prokaryotes (M00144)
Succinate dehydrogenase, prokaryotes (M00149)
Citrate cycle, first carbon oxidation, oxaloacetate => 2-oxoglutarate (M00010)
Citrate cycle, second carbon oxidation, 2-oxoglutarate => oxaloacetate (M00011)
Glycolysis, core module involving three-carbon compounds (M00002)
Gluconeogenesis, oxaloacetate => fructose-6P (M00003)
Pentose phosphate pathway (Pentose phosphate cycle) (M00004)
PRPP biosynthesis, ribose-5P => PRPP (M00005)
Pentose phosphate pathway, oxidative phase, glucose-6P => ribulose-5P (M00006)
NAD biosynthesis, aspartate => quinolinate => NAD (M00115)
Ubiquinone biosynthesis, prokaryotes, chorismate (+ polyprenyl-PP) => ubiquinol (M00117)
Glutathione biosynthesis, glutamate => glutathione (M00118)
Pentose phosphate pathway, non-oxidative phase, fructose-6P => ribose-5P (M00007)
Entner-Doudoroff pathway, glucose-6P => glyceraldehyde-3P + pyruvate (M00008)
Citrate cycle (TCA cycle, Krebs cycle) (M00009)
Proline biosynthesis, glutamate => proline (M00015)
Lysine biosynthesis, succinyl-DAP pathway, aspartate => lysine (M00016)
Threonine biosynthesis, aspartate => homoserine => threonine (M00018)
Coenzyme A biosynthesis, pantothenate => CoA (M00120)
Heme biosynthesis, plants and bacteria, glutamate => heme (M00121)
Cobalamin biosynthesis, cobyrinate a,c-diamide => cobalamin (M00122)
Biotin biosynthesis, pimeloyl-ACP/CoA => biotin (M00123)
Pyridoxal phosphate biosynthesis, erythrose-4P => pyridoxal-P (M00124)
Assimilatory sulfate reduction, sulfate => H2S (M00176)
Purine degradation, xanthine => urea (M00546)
UDP-Glc biosynthesis, Glc => UDP-Glc (M00549)
Galactonate degradation, De Ley-Doudoroff pathway, galactonate => glycerate-3P (M00552)
Betaine biosynthesis, choline => betaine (M00555)
Glycine cleavage system (M00621)
Und-P-alpha-L-Ara4N biosynthesis, UDP-Glc => UDP-L-Ara4FN => Und-P-alpha-L-Ara4N (M00761)
Cytochrome o ubiquinol oxidase (M00417)
Isoleucine biosynthesis, threonine => 2-oxobutanoate => isoleucine (M00570)
Pimeloyl-ACP biosynthesis, BioC-BioH pathway, malonyl-ACP => pimeloyl-ACP (M00572)
F-type ATPase, prokaryotes and chloroplasts (M00157)
Leucine biosynthesis, 2-oxoisovalerate => 2-oxoisocaproate (M00432)
Fatty acid biosynthesis, initiation (M00082)
Fatty acid biosynthesis, elongation (M00083)
Pyruvate oxidation, pyruvate => acetyl-CoA (M00307)
beta-Oxidation (M00087)
Phosphatidylethanolamine (PE) biosynthesis, PA => PS => PE (M00093)
Arginine biosynthesis, ornithine => arginine (M00844)
Siroheme biosynthesis, glutamyl-tRNA => siroheme (M00846)
dTDP-L-Rha biosynthesis, Glc-1P => dTDP-L-Rha (M00793)
Arginine succinyltransferase pathway, arginine => glutamate (M00879)
Lipoic acid biosynthesis, plants and bacteria, octanoyl-ACP => dihydrolipoyl-E2/H (M00881)
Molybdenum cofactor biosynthesis, GTP => molybdenum cofactor (M00880)
Pyrimidine deoxyribonucleotide biosynthesis, UDP => dTTP (M00938)
Betaine degradation, bacteria, betaine => pyruvate (M00975)
Proline degradation, proline => glutamate (M00970)
Lysine degradation, bacteria, L-lysine => glutarate => succinate/acetyl-CoA (M00957)
Guanine ribonucleotide degradation, GMP => Urate (M00959)
UDP-GlcNAc biosynthesis, prokaryotes, Fru-6P => UDP-GlcNAc (M00909)
Adenine ribonucleotide degradation, AMP => Urate (M00958)
UDP-MurNAc biosynthesis, Fru-6P => UDP-MurNAc (M00995)
PreQ1 biosynthesis, GTP => 7-Aminomethyl-7-deazaguanine (M00988)
Achromobactin biosynthesis, serine + citrate => achromobactin (M01058)
UDP-GlcA/GalA biosynthesis, UDP-Glc => UDP-GlcA => UDP-GalA (M00999)
UDP-QuiNAc biosynthesis, UDP-GlcNAc => UDP-QuiNAc (M01009)
UDP-MurNAc biosynthesis, anhMurNAc => UDP-MurNAc (M00996)
UDP-Galf biosynthesis, UDP-Glc => UDP-Galf (M01004)
Methylcitrate cycle (M00982)
GDP-Man biosynthesis, Fru-6P => GDP-Man (M01000)
GDP-D-Rha biosynthesis, GDP-Man => GDP-D-Rha (M01018)

## Related pathways
Glycolysis / Gluconeogenesis; Citrate cycle (TCA cycle); Pentose phosphate pathway; Pentose and glucuronate interconversions; Fructose and mannose metabolism; Galactose metabolism; Ascorbate and aldarate metabolism; Fatty acid biosynthesis; Fatty acid degradation; Mycolic acid biosynthesis; Ubiquinone and other terpenoid-quinone biosynthesis; Oxidative phosphorylation; Arginine biosynthesis; Purine metabolism; Pyrimidine metabolism; Alanine, aspartate and glutamate metabolism; Glycine, serine and threonine metabolism; Monobactam biosynthesis; Cysteine and methionine metabolism; Valine, leucine and isoleucine degradation; Valine, leucine and isoleucine biosynthesis; Lysine biosynthesis; Lysine degradation; Arginine and proline metabolism; Carbapenem biosynthesis; Histidine metabolism; Tyrosine metabolism; Phenylalanine metabolism; Chlorocyclohexane and chlorobenzene degradation; Benzoate degradation; Fluorobenzoate degradation; Tryptophan metabolism; Phenylalanine, tyrosine and tryptophan biosynthesis; Novobiocin biosynthesis; beta-Alanine metabolism; Taurine and hypotaurine metabolism; Phosphonate and phosphinate metabolism; Selenocompound metabolism; Cyanoamino acid metabolism; D-Amino acid metabolism; Glutathione metabolism; Starch and sucrose metabolism; Amino sugar and nucleotide sugar metabolism; Streptomycin biosynthesis; Polyketide sugar unit biosynthesis; Acarbose and validamycin biosynthesis; Lipopolysaccharide biosynthesis; O-Antigen nucleotide sugar biosynthesis; Exopolysaccharide biosynthesis; Peptidoglycan biosynthesis; Teichoic acid biosynthesis; Glycerolipid metabolism; Inositol phosphate metabolism; Glycerophospholipid metabolism; alpha-Linolenic acid metabolism; Pyruvate metabolism; Dioxin degradation; Xylene degradation; Toluene degradation; Chloroalkane and chloroalkene degradation; Naphthalene degradation; Aminobenzoate degradation; Glyoxylate and dicarboxylate metabolism; Nitrotoluene degradation; Propanoate metabolism; Styrene degradation; Butanoate metabolism; C5-Branched dibasic acid metabolism; One carbon pool by folate; Methane metabolism; Carbon fixation by Calvin cycle; Other carbon fixation pathways; Thiamine metabolism; Riboflavin metabolism; Vitamin B6 metabolism; Nicotinate and nicotinamide metabolism; Pantothenate and CoA biosynthesis; Biotin metabolism; Lipoic acid metabolism; Folate biosynthesis; Atrazine degradation; Porphyrin metabolism; Terpenoid backbone biosynthesis; Pinene, camphor and geraniol degradation; Nitrogen metabolism; Sulfur metabolism; Caprolactam degradation; Degradation of flavonoids; Biosynthesis of various alkaloids; Biosynthesis of various other secondary metabolites; Biosynthesis of various antibiotics; Biosynthesis of various plant secondary metabolites; Biosynthesis of unsaturated fatty acids
